Cysteine Metabolism in an organism or community that the file does not name
Subsystem of Caulo_base (Unsaif/metabolic_modelling_advancements), a genome-scale metabolic model of an organism or community that the file does not name. It holds 10 reactions and 21 genes.
The model file names no subsystems; reactions are grouped by the subsystem or pathway that their identifiers have in BiGG, VMH, KEGG or MetaCyc, so a group may be only a fragment of its pathway.

1. Alanyl aminopeptidase (cys-gly), EC 3.4.13.18
   Cys-Gly + H2O -> L-Cysteine + Glycine  (cytosol)
   Genes: YP_002517136.1 or YP_002517939.1 or YP_002518405.1

2. Cysteine Desulfhydrase, EC 4.4.1.8
   L-Cysteine + H2O -> Hydrogen sulfide + Ammonium + Pyruvate  (cytosol)
   Genes: YP_002516864.1 or YP_002517485.1

3. Cysteine synthase, EC 2.5.1.65
   O-Acetyl-L-serine + Hydrogen sulfide -> Acetate + L-Cysteine + H+  (cytosol)
   Genes: YP_002516866.1 or YP_002519113.1

4. Sulfate adenyltransferase, EC 2.7.7.4
   ATP + GTP + H2O + Sulfate -> Adenosine 5'-phosphosulfate + GDP + Phosphate + Diphosphate  (cytosol)
   Genes: YP_002516671.1 or (YP_002516459.1 and YP_002516923.1) or (YP_002516922.1 and YP_002516923.1)

5. Adenylyl-sulfate kinase, EC 2.7.1.25
   Adenosine 5'-phosphosulfate + ATP -> ADP + H+ + 3'-Phosphoadenylyl sulfate  (cytosol)
   Genes: YP_002515538.1

6. Phosphoadenylyl-sulfate reductase (thioredoxin), EC 1.8.4.8
   3'-Phosphoadenylyl sulfate + Reduced thioredoxin -> 2 H+ + Adenosine 3',5'-bisphosphate + Sulfite + Oxidized thioredoxin  (cytosol)
   Genes: YP_002516552.1 or YP_002519026.2

7. 3',5'-bisphosphate nucleotidase, EC 3.1.3.7
   H2O + Adenosine 3',5'-bisphosphate -> AMP + Phosphate  (cytosol)
   Genes: YP_002517450.1 or YP_002518955.1

8. Phosphoadenylyl-sulfate reductase (glutaredoxin), EC 1.8.4.8
   Glutaredoxin (reduced) + 3'-Phosphoadenylyl sulfate -> Glutaredoxin (oxidized) + 2 H+ + Adenosine 3',5'-bisphosphate + Sulfite  (cytosol)
   Genes: YP_002516245.1 or YP_002517964.1

9. Serine O-acetyltransferase, EC 2.3.1.30
   Acetyl-CoA + L-Serine <-> O-Acetyl-L-serine + Coenzyme A  (cytosol)
   Genes: YP_002517308.1 or YP_002518107.1

10. O-acetyl-L-serine sulfhydrylase, EC 2.5.1.47
   O-Acetyl-L-serine + Thiosulfate -> Acetate + S-Sulfo-L-cysteine  (cytosol)
   Genes: YP_002518508.1

Genes: YP_002515538.1, YP_002517136.1, YP_002517939.1, YP_002518405.1, YP_002517450.1, YP_002518955.1, YP_002516864.1, YP_002517485.1, YP_002516866.1, YP_002519113.1, YP_002516552.1, YP_002519026.2, YP_002516245.1, YP_002517964.1, YP_002516671.1, YP_002516459.1, YP_002516923.1, YP_002516922.1, YP_002517308.1, YP_002518107.1, YP_002518508.1